One subsystem of Diaphorobacter-nitroreducens (paromita98/RECONSTRUCTION-OF-GENOME-SCALE-METABOLIC-MODEL), a genome-scale metabolic model of Diaphorobacter nitroreducens: 50 reactions and 13 genes.

1. ATP phosphohydrolase (protein-secreting), EC 7.1.2.2, 3.6.3.14
   H2O + ATP => Phosphate + H+ + ADP  (cytosol)
   Genes: NZ_CP016278_1_2934413_2932860 or NZ_CP016278_1_1032972_1034468 or NZ_CP016278_1_1460815_1460036 or NZ_CP016278_1_1598582_1596870 or NZ_CP016278_1_2354380_2355390 or NZ_CP016278_1_2511445_2509718 or NZ_CP016278_1_305360_304293

2. NAD+ phosphohydrolase, EC 3.6.1.22
   H2O + NAD => 2 H+ + AMP + Nicotinamide ribonucleotide  (cytosol)
   Genes: NZ_CP016278_1_2241102_2240659 or NZ_CP016278_1_2476906_2475197

3. ATP:2'-deoxy-5-hydroxymethylcytidine-5'-diphosphate phosphotransferase, EC 2.7.4.6
   ATP + 2'-Deoxy-5-hydroxymethylcytidine-5'-diphosphate <=> ADP + 2'-Deoxy-5-hydroxymethylcytidine-5'-triphosphate  (cytosol)
   Genes: NZ_CP016278_1_2048995_2048573

4. ATP:UDP phosphotransferase, EC 2.7.4.6
   ATP + UDP <=> ADP + UTP  (cytosol)
   Genes: NZ_CP016278_1_2048995_2048573

5. UTP phosphohydrolase, EC 3.6.1.15
   H2O + UTP => Phosphate + H+ + UDP  (cytosol)

6. Uridine triphosphate pyrophosphohydrolase, EC 3.6.1.23, 3.6.1.9, 3.6.1.19
   H2O + UTP => PPi + 2 H+ + UMP  (cytosol)
   Genes: NZ_CP016278_1_2241102_2240659

7. FAD nucleotidohydrolase, EC 3.6.1.23, 3.6.1.9, 3.6.1.19
   H2O + FAD => 2 H+ + AMP + FMN  (cytosol)
   Genes: NZ_CP016278_1_2241102_2240659

8. TMDSf, EC 2.1.1.45
   5-10-Methylenetetrahydrofolate + dUMP + FMNH2 <=> H+ + FMN + Tetrahydrofolate + dTMP  (cytosol)
   Genes: NZ_CP016278_1_1786388_1787218

9. ATP:dTMP phosphotransferase, EC 2.7.4.12, 2.7.4.13, 2.7.4.9
   H+ + ATP + dTMP <=> ADP + dTDP  (cytosol)
   Genes: NZ_CP016278_1_722105_722734

10. ATP:dTDP phosphotransferase, EC 2.7.4.6
   ATP + dTDP <=> ADP + TTP  (cytosol)
   Genes: NZ_CP016278_1_2048995_2048573

11. NUCLEOSIDE-TRIPHOSPHATASE-RXN, EC 3.6.1.15
   H2O + TTP => Phosphate + H+ + dTDP  (cytosol)

12. UDP-glucose glucophosphohydrolase, EC 3.6.1.23, 3.6.1.9, 3.6.1.19
   H2O + UDP-glucose => 2 H+ + UMP + Glucose-1-phosphate  (cytosol)
   Genes: NZ_CP016278_1_2241102_2240659

13. ATP:GDP phosphotransferase, EC 2.7.4.6
   ATP + GDP <=> ADP + GTP  (cytosol)
   Genes: NZ_CP016278_1_2048995_2048573

14. GTP phosphohydrolase (vesicle-releasing), EC 3.6.1.15
   H2O + GTP => Phosphate + H+ + GDP  (cytosol)

15. GTP diphosphohydrolase (diphosphate-forming), EC 3.6.1.23, 3.6.1.9, 3.6.1.19
   H2O + GTP => PPi + 2 H+ + GMP  (cytosol)
   Genes: NZ_CP016278_1_2241102_2240659

16. 3'-phosphoadenylyl-sulfate sulfohydrolase, EC 3.6.1.23, 3.6.1.9, 3.6.1.19
   H2O + 3-phosphoadenylylsulfate => 2 H+ + Adenosine 3-5-bisphosphate + Sulfate  (cytosol)
   Genes: NZ_CP016278_1_2241102_2240659

17. Thiamin diphosphate phosphohydrolase, EC 3.6.1.15
   H2O + TPP => Phosphate + 2 H+ + Thiamine phosphate  (cytosol)

18. XTP pyrophosphohydrolase, EC 3.6.1.23, 3.6.1.9, 3.6.1.19
   H2O + XTP => PPi + 2 H+ + XMP  (cytosol)
   Genes: NZ_CP016278_1_2241102_2240659

19. Deamino-NAD+ nucleotidohydrolase, EC 3.6.1.22
   H2O + Deamido-NAD => 2 H+ + AMP + Nicotinate ribonucleotide  (cytosol)
   Genes: NZ_CP016278_1_2241102_2240659 or NZ_CP016278_1_2476906_2475197

20. Dephospho-CoA nucleotidohydrolase, EC 3.6.1.23, 3.6.1.9, 3.6.1.19
   H2O + Dephospho-CoA => 2 H+ + AMP + Phosphopantetheine  (cytosol)
   Genes: NZ_CP016278_1_2241102_2240659

21. Dinucleotide nucleotidohydrolase, EC 3.6.1.23, 3.6.1.9, 3.6.1.19
   H2O + Dinucleotide => 2 Mononucleotide  (cytosol)
   Genes: NZ_CP016278_1_2241102_2240659

22. nucleoside-triphosphatase (XTP), EC 3.6.1.15
   H2O + XTP => Phosphate + H+ + XDP  (cytosol)

23. inosine triphosphate pyrophosphatase, EC 3.6.1.23, 3.6.1.9, 3.6.1.19
   H2O + 6-Thioinosine-5'-triphosphate => PPi + H+ + 6-Thioinosine 5'-monophosphate  (cytosol)
   Genes: NZ_CP016278_1_2241102_2240659

24. ATP:nucleoside-diphosphate phosphotransferase, EC 2.7.4.6
   ATP + NDP <=> ADP + NTP  (cytosol)
   Genes: NZ_CP016278_1_2048995_2048573

25. NTP phosphohydrolase, EC 3.6.1.15
   H2O + NTP => Phosphate + H+ + NDP  (cytosol)

26. CTP phosphohydrolase, EC 3.6.1.15
   H2O + CTP => Phosphate + H+ + CDP  (cytosol)

27. ATP:CDP phosphotransferase, EC 2.7.4.6
   ATP + CDP <=> ADP + CTP  (cytosol)
   Genes: NZ_CP016278_1_2048995_2048573

28. 2'-Deoxycytidine diphosphate:oxidized-thioredoxin 2'-oxidoreductase, EC 1.17.4.1
   CDP + trdrd => H2O + dCDP + trdox  (cytosol)
   Genes: NZ_CP016278_1_3868871_3866058

29. ATP:dCDP phosphotransferase, EC 2.7.4.6
   ATP + dCDP <=> ADP + dCTP  (cytosol)
   Genes: NZ_CP016278_1_2048995_2048573

30. nucleoside triphosphate phosphohydrolase, EC 3.6.1.15
   H2O + dCTP => Phosphate + H+ + dCDP  (cytosol)

31. 2'-Deoxyribonucleoside diphosphate:oxidized-thioredoxin 2'-oxidoreductase, EC 1.17.4.1
   H2O + trdox + 2'-Deoxyribonucleoside diphosphate <=> trdrd + Ribonucleoside diphosphate  (cytosol)
   Genes: NZ_CP016278_1_3868871_3866058

32. 2'-Deoxyadenosine 5'-diphosphate:oxidized-thioredoxin 2'-oxidoreductase, EC 1.17.4.1
   ADP + trdrd => H2O + dADP + trdox  (cytosol)
   Genes: NZ_CP016278_1_3868871_3866058

33. ATP:dADP phosphotransferase, EC 2.7.4.6
   ATP + dADP <=> ADP + dATP  (cytosol)
   Genes: NZ_CP016278_1_2048995_2048573

34. nucleoside triphosphate phosphohydrolase, EC 3.6.1.15
   H2O + dATP => Phosphate + H+ + dADP  (cytosol)

35. 2'-Deoxyguanosine 5'-diphosphate:oxidized-thioredoxin 2'-oxidoreductase, EC 1.17.4.1
   GDP + trdrd => H2O + dGDP + trdox  (cytosol)
   Genes: NZ_CP016278_1_3868871_3866058

36. ATP:dGDP phosphotransferase, EC 2.7.4.6
   ATP + dGDP <=> ADP + dGTP  (cytosol)
   Genes: NZ_CP016278_1_2048995_2048573

37. 2'-Deoxyguanosine 5'-triphosphate diphosphohydrolase, EC 3.6.1.23, 3.6.1.9, 3.6.1.19
   H2O + dGTP => PPi + 2 H+ + dGMP  (cytosol)
   Genes: NZ_CP016278_1_2241102_2240659

38. nucleoside triphosphate phosphohydrolase, EC 3.6.1.15
   H2O + dGTP => Phosphate + H+ + dGDP  (cytosol)

39. 2'-Deoxyuridine 5'-diphosphate:oxidized-thioredoxin 2'-oxidoreductase, EC 1.17.4.1
   UDP + trdrd => H2O + dUDP + trdox  (cytosol)
   Genes: NZ_CP016278_1_3868871_3866058

40. ATP:dUMP phosphotransferase, EC 2.7.4.12, 2.7.4.13, 2.7.4.9
   H+ + ATP + dUMP <=> ADP + dUDP  (cytosol)
   Genes: NZ_CP016278_1_722105_722734

41. ATP:dUDP phosphotransferase, EC 2.7.4.6
   ATP + dUDP <=> ADP + dUTP  (cytosol)
   Genes: NZ_CP016278_1_2048995_2048573

42. dUTP nucleotidohydrolase, EC 3.6.1.23, 3.6.1.9, 3.6.1.19
   H2O + dUTP => PPi + 2 H+ + dUMP  (cytosol)
   Genes: NZ_CP016278_1_2241102_2240659

43. 5,10-Methylenetetrahydrofolate:dUMP C-methyltransferase, EC 2.1.1.45
   5-10-Methylenetetrahydrofolate + dUMP => Dihydrofolate + dTMP  (cytosol)
   Genes: NZ_CP016278_1_1786388_1787218

44. dUTP nucleotidohydrolase, EC 3.6.1.15
   H2O + dUTP => Phosphate + H+ + dUDP  (cytosol)

45. ITP phosphohydrolase, EC 3.6.1.15
   H2O + ITP => Phosphate + H+ + IDP  (cytosol)

46. ATP:IDP phosphotransferase, EC 2.7.4.6
   ATP + IDP <=> ADP + ITP  (cytosol)
   Genes: NZ_CP016278_1_2048995_2048573

47. Inosine 5'-triphosphate pyrophosphohydrolase, EC 3.6.1.23, 3.6.1.9, 3.6.1.19
   H2O + ITP => PPi + 2 H+ + IMP  (cytosol)
   Genes: NZ_CP016278_1_2241102_2240659

48. ATP:dIDP phosphotransferase, EC 2.7.4.6
   ATP + dIDP <=> ADP + dITP  (cytosol)
   Genes: NZ_CP016278_1_2048995_2048573

49. 2'-Deoxyinosine-5'-triphosphate pyrophosphohydrolase, EC 3.6.1.23, 3.6.1.9, 3.6.1.19
   H2O + dITP => PPi + 2 H+ + dIMP  (cytosol)
   Genes: NZ_CP016278_1_2241102_2240659

50. nucleoside-triphosphatase (dITP), EC 3.6.1.15
   H2O + dITP => Phosphate + H+ + dIDP  (cytosol)

Genes: NZ_CP016278_1_2934413_2932860, NZ_CP016278_1_1032972_1034468, NZ_CP016278_1_1460815_1460036, NZ_CP016278_1_1598582_1596870, NZ_CP016278_1_2354380_2355390, NZ_CP016278_1_2511445_2509718, NZ_CP016278_1_305360_304293, NZ_CP016278_1_2241102_2240659, NZ_CP016278_1_2476906_2475197, NZ_CP016278_1_2048995_2048573, NZ_CP016278_1_722105_722734, NZ_CP016278_1_1786388_1787218, NZ_CP016278_1_3868871_3866058

Subsystem: pyrimidine deoxyribonucleotides de novo biosynthesis I